Ether lipid metabolism in Salmonella enterica subsp. arizonae serovar 62:z4,z23:- str. RSK2980
Subsystem of Path2Models BMID000000141069, a genome-scale metabolic model of Salmonella enterica subsp. arizonae serovar 62:z4,z23:- str. RSK2980. It holds 4 reactions and 1 gene.
The model assigns no subsystems; reactions are grouped by the KEGG pathway of their KEGG reaction, so a group may be only a fragment of its pathway. Arrows are two-way because the pipeline did not curate directions.

1. Plasmanylcholine 2-acylhydrolase, EC 3.1.1.4
   1-alkyl-sn-glycero-3-phosphocholine + fatty acid anion <-> 2-acyl-1-alkyl-sn-glycero-3-phosphocholine + H2O  (intracellular)
   Genes: SARI_03700

2. Acyl-CoA:1-alkyl-sn-glycero-3-phosphocholine O-acyltransferase, EC 2.3.1.23, 2.3.1.63
   1-alkyl-sn-glycero-3-phosphocholine + acyl-CoA <-> CoA + 2-acyl-1-alkyl-sn-glycero-3-phosphocholine  (intracellular)
   Genes: SARI_03700

3. Plasmenylethanolamine 2-acylhydrolase, EC 3.1.1.4
   1-(alk-1-enyl)-sn-glycero-3-phosphoethanolamine + fatty acid anion <-> 1-(alk-1-enyl)-2-acyl-sn-glycero-3-phosphoethanolamine + H2O  (intracellular)
   Genes: SARI_03700

4. Acyl-CoA:1-alkenylglycerophosphoethanolamine O-acyltransferase, EC 2.3.1.121
   CoA + 1-(alk-1-enyl)-2-acyl-sn-glycero-3-phosphoethanolamine <-> acyl-CoA + 1-(alk-1-enyl)-sn-glycero-3-phosphoethanolamine  (intracellular)
   Genes: SARI_03700